cleanWorkspace (franciscozorrilla/Chalmers-iGEM2018): Reactions with no subsystem
Organism: an organism or community that the file does not name
1 reaction.

1. 3-Phospho-D-glyceroyl phosphate phosphohydrolase, EC 3.6.1.7
   3-Phospho-D-glyceroyl phosphate + H2O -> 3-Phospho-D-glycerate + Phosphate  (system) Closed in the default model.